Butanoate metabolism - Mycobacterium intracellulare ATCC 13950
KEGG pathway mia00650
Organism: Mycobacterium intracellulare ATCC 13950 (Prokaryotes > Bacteria > Actinomycetota > Mycobacterium)
Derived from the reference map by orthology, which does not show that the pathway is active here.
Class: Metabolism > Carbohydrate metabolism

## GABA (gamma-Aminobutyrate) shunt (module M00027, complete in this genome)
1) L-Glutamate => 4-Aminobutanoate. L-Glutamate <=> 4-Aminobutanoate + CO2 (R00261, EC 4.1.1.15). Catalysed by glutamate decarboxylase: OCU_42380.
2) 4-Aminobutanoate <=> Succinate semialdehyde. 4-Aminobutanoate + 2-Oxoglutarate <=> Succinate semialdehyde + L-Glutamate (R01648, EC 2.6.1.19). Catalysed by 4-aminobutyrate aminotransferase / (S)-3-amino-2-methylpropionate transaminase / 5-aminovalerate transaminase: OCU_32960.
3) Succinate semialdehyde => Succinate. Succinate semialdehyde + NAD+ + H2O <=> Succinate + NADH + H+ (R00713, EC 1.2.1.16). Catalysed by succinate-semialdehyde dehydrogenase / glutarate-semialdehyde dehydrogenase: OCU_48440, OCU_28870. Alternatively: Succinate semialdehyde + NADP+ + H2O <=> Succinate + NADPH + H+ (R00714, EC 1.2.1.16, 1.2.1.79). Catalysed by succinate-semialdehyde dehydrogenase / glutarate-semialdehyde dehydrogenase: OCU_48440, OCU_28870.

## Further reactions
Acetyl-CoA <=> Acetoacetyl-CoA. 2 Acetyl-CoA <=> CoA + Acetoacetyl-CoA (R00238, EC 2.3.1.9). Catalysed by acetyl-CoA C-acetyltransferase: OCU_26670, OCU_05170, OCU_05290, OCU_05500, OCU_09470, OCU_13840, OCU_11020, OCU_09120, OCU_37750, OCU_48210, OCU_08530, OCU_16270, OCU_16550, OCU_14000, OCU_16820, OCU_28230.
(S)-3-Hydroxy-3-methylglutaryl-CoA => Acetoacetate + Acetyl-CoA. (S)-3-Hydroxy-3-methylglutaryl-CoA <=> Acetyl-CoA + Acetoacetate (R01360, EC 4.1.3.4). Catalysed by hydroxymethylglutaryl-CoA lyase: OCU_38740.
Acetoacetate <=> Acetoacetyl-CoA. Succinyl-CoA + Acetoacetate <=> Succinate + Acetoacetyl-CoA (R00410, EC 2.8.3.5). Catalysed by 3-oxoacid CoA-transferase: OCU_46700.
Succinate <=> Fumarate. Quinone + Succinate <=> Hydroquinone + Fumarate (R02164, EC 1.3.5.1). Catalysed by succinate dehydrogenase flavoprotein subunit: OCU_41560, OCU_48130; succinate dehydrogenase iron-sulfur subunit: OCU_41570, OCU_48140; succinate dehydrogenase cytochrome b subunit: OCU_41540; succinate dehydrogenase membrane anchor subunit: OCU_41550.
Pyruvate => (S)-2-Acetolactate. (S)-2-Acetolactate + CO2 <=> 2 Pyruvate (R00226, EC 2.2.1.6). Catalysed by acetolactate synthase I/II/III large subunit: OCU_05610, OCU_36750, OCU_36300, OCU_42910, OCU_48430, OCU_50250; acetolactate synthase I/III small subunit: OCU_36740.
Diacetyl => (S)-Acetoin. Diacetyl + NADH + H+ <=> (S)-Acetoin + NAD+ (R09078, EC 1.1.1.304). Catalysed by meso-butanediol dehydrogenase / (S,S)-butanediol dehydrogenase / diacetyl reductase: OCU_00960.
(S)-Acetoin <=> (S,S)-Butane-2,3-diol. (S,S)-Butane-2,3-diol + NAD+ <=> (S)-Acetoin + NADH + H+ (R03707, EC 1.1.1.76). Catalysed by meso-butanediol dehydrogenase / (S,S)-butanediol dehydrogenase / diacetyl reductase: OCU_00960.
Pyruvate => Acetyl-CoA. 2 Reduced ferredoxin + Acetyl-CoA + CO2 + 2 H+ <=> 2 Oxidized ferredoxin + Pyruvate + CoA (R01196, EC 1.2.7.11). Catalysed by 2-oxoglutarate/2-oxoacid ferredoxin oxidoreductase subunit alpha: OCU_17980; 2-oxoglutarate/2-oxoacid ferredoxin oxidoreductase subunit beta: OCU_17990.
Butanal => Butanoyl-CoA. Butanal + CoA + NAD+ <=> Butanoyl-CoA + NADH + H+ (R01172, EC 1.2.1.10). Catalysed by acetaldehyde dehydrogenase: OCU_15060, OCU_05400.
Crotonoyl-CoA <=> (S)-3-Hydroxybutanoyl-CoA. (S)-3-Hydroxybutanoyl-CoA <=> Crotonoyl-CoA + H2O (R03026, EC 4.2.1.17). Catalysed by enoyl-CoA hydratase: OCU_10980, OCU_17660, OCU_31480, OCU_37380; 3-hydroxyacyl-CoA dehydrogenase / enoyl-CoA hydratase / 3-hydroxybutyryl-CoA epimerase: OCU_08540.
(S)-3-Hydroxybutanoyl-CoA <=> Acetoacetyl-CoA. (S)-3-Hydroxybutanoyl-CoA + NAD+ <=> Acetoacetyl-CoA + NADH + H+ (R01975, EC 1.1.1.35). Catalysed by 3-hydroxyacyl-CoA dehydrogenase / enoyl-CoA hydratase / 3-hydroxybutyryl-CoA epimerase: OCU_08540.
(S)-3-Hydroxybutanoyl-CoA <=> Acetoacetyl-CoA. (S)-3-Hydroxybutanoyl-CoA + NADP+ <=> Acetoacetyl-CoA + NADPH + H+ (R01976, EC 1.1.1.157). Catalysed by 3-hydroxybutyryl-CoA dehydrogenase: OCU_45470.
(S)-3-Hydroxybutanoyl-CoA <=> (R)-3-Hydroxybutanoyl-CoA (R03276, EC 5.1.2.3). Catalysed by 3-hydroxyacyl-CoA dehydrogenase / enoyl-CoA hydratase / 3-hydroxybutyryl-CoA epimerase: OCU_08540.
meso-2,3-Butanediol <=> (R)-Acetoin. meso-2,3-Butanediol + NAD+ <=> (R)-Acetoin + NADH + H+ (R10505, EC 1.1.1.-). Catalysed by meso-butanediol dehydrogenase / (S,S)-butanediol dehydrogenase / diacetyl reductase: OCU_00960.

## Compounds on the reference map, across all species
(S)-3-Hydroxy-3-methylglutaryl-CoA; (S)-3-Hydroxybutanoyl-CoA; (R)-3-Hydroxybutanoyl-CoA; (R)-3-((R)-3-Hydroxybutanoyloxy)butanoate; Poly-beta-hydroxybutyrate

## Modules complete in this genome
GABA (gamma-Aminobutyrate) shunt (M00027)

## Related pathways
Alanine, aspartate and glutamate metabolism; Arginine and proline metabolism
